iMM904 (bheavner/yeast_models): Fructose and Mannose Metabolism
Organism: Saccharomyces cerevisiae S288C
6 reactions and 6 genes.

1. fructose 1 phosphate kinase, EC 2.7.1.56
   ATP + D Fructose 1 phosphate -> ADP + D Fructose 1 6 bisphosphate + H  (cytosol)

2. mannose 1 phosphate guanylyltransferase, EC 2.7.7.13
   GTP + H + D Mannose 1 phosphate -> GDP D mannose + Diphosphate  (cytosol)
   Genes: PSA1 [YDL055C]

3. phosphomannomutase, EC 5.4.2.8
   D Mannose 1 phosphate <-> D Mannose 6 phosphate  (cytosol)
   Genes: SEC53 [YFL045C]

4. mannose 6 phosphate isomerase, EC 5.3.1.8
   D Mannose 6 phosphate <-> D Fructose 6 phosphate  (cytosol)
   Genes: PMI40 [YER003C]

5. 6 phosphofructo 2 kinase, EC 2.7.1.105
   ATP + D Fructose 6 phosphate -> ADP + D Fructose 2 6 bisphosphate + H  (cytosol)
   Genes: PFK26 [YIL107C] or PFK27 [YOL136C]

6. Fructose 2 6 bisphosphate 2 phosphatase, EC 3.1.3.46
   D Fructose 2 6 bisphosphate + H2O -> D Fructose 6 phosphate + Phosphate  (cytosol)
   Genes: FBP26 [YJL155C]